AGORA2 Acinetobacter baumannii Naval 78: Lipopolysaccharide biosynthesis
Organism: Acinetobacter baumannii Naval 78
30 reactions and 11 genes.

1. 3-deoxy-D-manno-octulosonic-acid 8-phosphate synthease, reversible, EC 2.5.1.55
   D-Arabinose 5-phosphate + Water + Phosphoenolpyruvate <=> 3-Deoxy-D-manno-octulosonate 8-phosphate + hydrogenphosphate  (cytosol)
   Genes: ACINNAV78_RS11245

2. 3-deoxy-manno-octulosonate-8-phosphatase, EC 3.1.3.45
   Water + 3-Deoxy-D-manno-octulosonate 8-phosphate => 3-Deoxy-D-manno-2-octulosonate + hydrogenphosphate  (cytosol)
   Genes: ACINNAV78_RS17530

3. 3-deoxy-manno-octulosonate cytidylyltransferase, EC 2.7.7.38
   CTP + 3-Deoxy-D-manno-2-octulosonate => CMP-3-deoxy-D-manno-octulosonate + Diphosphate  (cytosol)
   Genes: ACINNAV78_RS07885

4. 3-deoxy-D-manno-octulosonic acid transferase, EC 2.4.99.13
   CMP-3-deoxy-D-manno-octulosonate + KDO-lipid IV(A) <=> CMP + proton + KDO(2)-lipid IV(A)  (cytosol)

5. Endotoxin Synthesis (lauroyl transferase), EC 2.3.1.-
   Dodecanoyl-ACP (n-C12:0ACP) + KDO(2)-lipid IV(A) => acyl carrier protein + KDO(2)-lipid IV(A) with laurate  (cytosol)
   Genes: ACINNAV78_RS18560 or ACINNAV78_RS09620 or ACINNAV78_RS17450

6. Endotoxin Synthesis (myristoyl transferase), EC 2.3.1.-
   KDO(2)-lipid IV(A) with laurate + Myristoyl-ACP (n-C14:0ACP) => acyl carrier protein + KDO(2)-lipid (A)  (cytosol)

7. heptosyltransferase I (LPS core synthesis), EC 2.4.1.-
   ADP-L-glycero-D-manno-heptose + KDO(2)-lipid (A) => ADP + proton + heptosyl-kdo2-lipidA  (cytosol)

8. heptosyltransferase II (LPS core synthesis), EC 2.4.1.-
   ADP-L-glycero-D-manno-heptose + heptosyl-kdo2-lipidA => ADP + proton + heptosyl-heptosyl-kdo2-lipidA  (cytosol)

9. LPS heptose kinase I (LPS core synthesis), EC 2.7.1.166
   ATP + heptosyl-heptosyl-kdo2-lipidA => ADP + proton + phospho-heptosyl-heptosyl-kdo2-lipidA  (cytosol)

10. heptosyltransferase III (LPS core synthesis), EC 2.4.1.-
   ADP-L-glycero-D-manno-heptose + phospho-heptosyl-heptosyl-kdo2-lipidA => ADP + proton + heptosyl-phospho-heptosyl-heptosyl-kdo2-lipidA  (cytosol)

11. LPS heptose kinase II (LPS core synthesis), EC 2.7.1.167
   ATP + heptosyl-phospho-heptosyl-heptosyl-kdo2-lipidA => ADP + proton + phospho-heptosyl-phospho-heptosyl-heptosyl-kdo2-lipidA  (cytosol)

12. 3-deoxy-D-manno-octulosonic acid transferase III (LPS core biosynthesis), EC 2.4.99.12
   CMP-3-deoxy-D-manno-octulosonate + phospho-heptosyl-phospho-heptosyl-heptosyl-kdo2-lipidA => CMP + proton + kdo-phospho-heptosyl-phospho-heptosyl-heptosyl-kdo2-lipidA  (cytosol)

13. rhamnosyltransferase I (LPS core biosynthesis), EC 2.4.1.-
   dTDP-L-rhamnose + kdo-phospho-heptosyl-phospho-heptosyl-heptosyl-kdo2-lipidA => dTDP + proton + inner core oligosaccharide lipid A (E coli)  (cytosol)

14. glucosyltransferase I (LPS core synthesis), EC 2.4.1.-
   inner core oligosaccharide lipid A (E coli) + UDPglucose => glucosyl-inner core oligosaccharide lipid A + proton + UDP  (cytosol)

15. galactosyltransferase I (LPS core synthesis), EC 2.4.1.-
   glucosyl-inner core oligosaccharide lipid A + UDPglucose => galactosyl-glucosyl-inner core oligosaccharide lipid A + proton + UDP  (cytosol)

16. glucosyltransferase II (LPS core synthesis), EC 2.4.1.-
   galactosyl-glucosyl-inner core oligosaccharide lipid A + UDPglucose => glucosyl-galactosyl-glucosyl-inner core oligosaccharide lipid A + proton + UDP  (cytosol)

17. glucosyltransferase III (LPS core synthesis), EC 2.4.1.-
   glucosyl-galactosyl-glucosyl-inner core oligosaccharide lipid A + UDPglucose => glucosyl-glucosyl-galactosyl-glucosyl-inner core oligosaccharide lipid A + proton + UDP  (cytosol)

18. heptosyltransferase IV (LPS core synthesis), EC 2.4.1.56
   ADP-L-glycero-D-manno-heptose + glucosyl-glucosyl-galactosyl-glucosyl-inner core oligosaccharide lipid A => ADP + core oligosaccharide lipid A + proton  (cytosol)

19. 3-deoxy-D-manno-octulosonic acid transferase, EC 2.4.99.12
   CMP-3-deoxy-D-manno-octulosonate + 2,3,23-Tetrakis(beta-hydroxymyristoyl)-D-glucosaminyl-1,6-beta-D-glucosamine 1,4-bisphosphate => CMP + proton + KDO-lipid IV(A)  (cytosol)

20. sedoheptulose 7-phosphate isomerase (reversible), EC 5.3.1.-
   Sedoheptulose 7-phosphate <=> D-Glycero-D-manno-heptose 7-phosphate  (cytosol)

21. D-glycero-D-manno-heptose 7-phosphate kinase, EC 2.7.1.167, 2.7.7.70
   ATP + D-Glycero-D-manno-heptose 7-phosphate => ADP + D-Glycero-D-manno-heptose 1,7-bisphosphate + proton  (cytosol)

22. D-glycero-D-manno-heptose 1,7-bisphosphate phosphatase, EC 3.1.3.82, 3.1.3.83
   D-Glycero-D-manno-heptose 1,7-bisphosphate + Water => D-Glycero-D-manno-heptose 1-phosphate + hydrogenphosphate  (cytosol)

23. D-glycero-D-manno-hepose 1-phosphate adenyltransferase, EC 2.7.1.167, 2.7.7.70
   ATP + D-Glycero-D-manno-heptose 1-phosphate + proton => ADP-D-glycero-D-manno-heptose + Diphosphate  (cytosol)

24. ADP-D-glycero-D-manno-heptose epimerase, EC 5.1.3.20
   ADP-D-glycero-D-manno-heptose => ADP-L-glycero-D-manno-heptose  (cytosol)

25. dTDP-4-dehydrorhamnose reductase, reversible, EC 1.1.1.133
   dTDP-4-dehydro-6-deoxy-L-mannose(2-) + proton + Nicotinamide adenine dinucleotide phosphate - reduced <=> dTDP-L-rhamnose + Nicotinamide adenine dinucleotide phosphate  (cytosol)

26. UDP-3-O-acetylglucosamine deacetylase, EC 3.5.1.108
   Water + UDP-3-O-(3-hydroxytetradecanoyl)-N-acetylglucosamine => Acetate + UDP-3-O-(3-hydroxytetradecanoyl)-D-glucosamine  (cytosol)
   Genes: ACINNAV78_RS22290

27. UDP-3-O-(3-hydroxymyristoyl)glucosamine acyltransferase, EC 2.3.1.191
   (R)-3-Hydroxytetradecanoyl-[acyl-carrier protein] + UDP-3-O-(3-hydroxytetradecanoyl)-D-glucosamine => acyl carrier protein + proton + UDP-2,3-bis(3-hydroxytetradecanoyl)glucosamine  (cytosol)
   Genes: ACINNAV78_RS06920

28. Lipid A disaccaride synthase, EC 2.4.1.182
   2,3-Bis(3-hydroxytetradecanoyl)-beta-D-glucosaminyl 1-phosphate + UDP-2,3-bis(3-hydroxytetradecanoyl)glucosamine => proton + Lipid A Disaccharide + UDP  (cytosol)
   Genes: ACINNAV78_RS21325

29. Tetraacyldisaccharide 4kinase, EC 2.7.1.130
   ATP + Lipid A Disaccharide => ADP + proton + 2,3,23-Tetrakis(beta-hydroxymyristoyl)-D-glucosaminyl-1,6-beta-D-glucosamine 1,4-bisphosphate  (cytosol)
   Genes: ACINNAV78_RS07890

30. UDP-sugar hydrolase, EC 3.6.1.45
   Water + UDP-2,3-bis(3-hydroxytetradecanoyl)glucosamine => 2 proton + 2,3-Bis(3-hydroxytetradecanoyl)-beta-D-glucosaminyl 1-phosphate + UMP  (cytosol)
   Genes: ACINNAV78_RS20780